metaCycRxns (SysBioChalmers/RAVEN): plaunotol biosynthesis
Organism: an organism or community that the file does not name
3 reactions.

reaction | equation | compartment | EC | gene rule | PMID
trans,trans-Farnesyl-diphosphate:isopentenyl-diphosphate | Isopentenyldiphosphate + Farnesyldiphosphate → Geranylgeranyl diphosphate + PPi | several | 2.5.1.29 | - | -
geranyl-diphosphate diphosphohydrolase | Geranylgeranyl diphosphate + H2O → Geranylgeraniol + PPi | several | 3.1.7.5 | - | -
GGOH-18-hydroxylase | Geranylgeraniol + O2 + Red-NADPH-Hemoprotein-Reductases → (2Z,6E)-2-[(3E)-4,8-dimethylnona-3,7-dien-1-yl]-6-methylocta-2,6-diene-1,8-diol + Flavin + H2O | several | 1.14.14.146 | - | -